A KEGG organism pathway
Organism: Bradyrhizobium japonicum USDA 6 (Prokaryotes > Bacteria > Alphaproteobacteria > Bradyrhizobium)
Derived from the reference map by orthology, which does not show that the pathway is active here.
Only part of this genome's gene assignments is listed here.

Reactions
- UDP-N-acetyl-alpha-D-glucosamine => UDP-3-O-(3-hydroxytetradecanoyl)-N-acetylglucosamine. (3R)-3-Hydroxytetradecanoyl-[acyl-carrier protein] + UDP-N-acetyl-alpha-D-glucosamine <=> Acyl-carrier protein + UDP-3-O-(3-hydroxytetradecanoyl)-N-acetylglucosamine (R04567, EC 2.3.1.129). Catalysed by UDP-N-acetylglucosamine acyltransferase: BJ6T_48620.
- Lipid A disaccharide => 2,3,2'3'-Tetrakis(3-hydroxytetradecanoyl)-D-glucosaminyl-1,6-beta-D-glucosamine 1,4'-bisphosphate. ATP + Lipid A disaccharide <=> ADP + 2,3,2'3'-Tetrakis(3-hydroxytetradecanoyl)-D-glucosaminyl-1,6-beta-D-glucosamine 1,4'-bisphosphate (R04657, EC 2.7.1.130). Catalysed by tetraacyldisaccharide 4'-kinase: BJ6T_17800.

Other genes on the map
- BJ6T_54980: hypothetical protein [K02847; EC 2.4.99.26]

This pathway is Lipopolysaccharide biosynthesis - Bradyrhizobium japonicum USDA 6.
KEGG pathway bju00540
Class: Metabolism > Glycan biosynthesis and metabolism
